One subsystem of output_orthofinder_from_ec042 (PaulineGHG/aucomana), a genome-scale metabolic model of an organism or community that the file does not name: 4 reactions and 4 genes.

1. altronate oxidoreductase
   NAD+ + D-altronate ⇌ H+ + NADH + D-tagaturonate  (cytosol)
   Genes: UTI89_C1740

2. uronate isomerase
   aldehydo-D-galacturonate ⇌ D-tagaturonate  (cytosol)
   Genes: UTI89_C3530

3. 2-dehydro-3-deoxygluconokinase
   2-dehydro-3-deoxy-D-gluconate + ATP → H+ + 2-dehydro-3-deoxy-D-gluconate 6-phosphate + ADP  (cytosol)
   Genes: UTI89_C4058

4. KHG/KDPG aldolase [includes: 4-hydroxy-2-oxoglutarate aldolase; 2 dehydro-3-deoxy-phosphogluconate aldolase]
   2-dehydro-3-deoxy-D-gluconate 6-phosphate → pyruvate + D-glyceraldehyde 3-phosphate  (cytosol)
   Genes: UTI89_C2053

Subsystem: D-galacturonate degradation I